Exchange/demand reactions in Homo sapiens (part 1 of 2)
Subsystem of Generic genome-scale metabolic model of Homo sapiens (QuantitativeBiology/ai-hackathon-humangem), a genome-scale metabolic model of Homo sapiens. It holds 1652 reactions.

Boundary reactions, extracellular, leaves the system: 1-Acyl Phosphoglycerol; fatty acid 9-cis-retinol; adrenic acid; eicosanoate; arachidonate; ATP; Beta-Tocopherol; DPA; ceramide-1P pool; DHA; 1,2-diacylglycerol-LD-TAG pool; (4Z,7Z,10Z,13Z,16Z)-DPA; dihomo-gamma-linolenate; omega-3-arachidonic acid; elaidate; Ley Glycolipid; (S)-Glycerate; glycogenin G4G7; Glycogen, Structure 4 (Glycogenin-1,6-{2[1,4-Glc], [1,4-Glc]}); Glycogen, Structure 5 (Glycogenin-2[1,4-Glc]); palmitolate; cerotic acid; histamine; margaric acid; lignocerate; (6Z,9Z)-octadecadienoic acid; gamma-linolenate; 2-lysolecithin pool; 1-acylglycerol-3P pool; nervonic acid; PC-LD pool; PE-LD pool; PG-CL pool; (3S)-phytanic acid; PS-LD pool; pentadecylic acid; retinyl-ester; 9-cis-retinol; 11-cis-retinol; stearidonic acid; TAG-VLDL pool; (6Z,9Z,12Z,15Z,18Z,21Z)-THA; (9Z,12Z,15Z,18Z,21Z)-TPA; (6Z,9Z,12Z,15Z,18Z)-TPA; (9Z,12Z,15Z,18Z)-TTA; EPA; myristic acid; cis-vaccenic acid; Cholesterol Ester; cholesterol-ester pool; cholest-5-ene-3beta,7alpha,24(S)-triol; cholest-5-ene-3beta,7alpha,25-triol; cholest-5-ene-3beta,7alpha,27-triol; 4-aminobutanal; 6-[(1S,2R)-1,2-dihydroxy-3-triphosphooxypropyl]-7,8-dihydropterin; CTP; dGMP; dGTP; glycerone; DHAP; dTMP; dTTP; FAD; formaldehyde; glucose-1-phosphate; isomaltose; 3-keto-beta-D-galactose; lactose-6-phosphate; 3-ketolactose; gamma-glutamyl-beta-cyanoalanine; uroporphyrinogen I; coproporphyrinogen I; gamma-glutamyl-3-aminopropiononitrile; GM2; GM1; PRPP; UDP-glucose; prostaglandin H2; prostaglandin I2; CDP; dTDP; L-3-cyanoalanine; antichymotrypsin; antitrypsin; apoA1; fibrinogen; haptoglobin; plasminogen; prothrombin; MAM00186e; chitobiose; taurolithocholate; glycolithocholate; tauroursodeoxycholate; glycoursodeoxycholate; sulfochenodeoxycholate; Gm4-Pool; glutathionyl-leukotriene C4; S-glutathionyl-2-4-dinitrobenzene; S-glutathionyl-ethacrynic acid; lithocholate; ursodeoxycholate; sulfoglycolithocholate; sulfotaurolithocholate; reverse triiodthyronine; prostaglandin A1; prostaglandin A2; prostaglandin B1; prostaglandin B2; prostaglandin C1; prostaglandin C2; prostaglandin D1; prostaglandin D3; prostaglandin E3; prostaglandin F1alpha; prostaglandin F2beta; prostaglandin G2; malonyl-CoA; eicosanoyl-CoA; CoA; 3-oxodocosanoyl-CoA; spermine monoaldehyde; spermidine monoaldehyde 2; spermidine dialdehyde; hypothiocyanite; spermidine monoaldehyde 1; maltopentaose; beta-casomorphin; beta-casomorphin (1-6); neocasomorphin; neocasomorphin (1-5); apelin-13; apelin-(1-12); maltoheptaose; maltononaose; cyanosulfurous acid anion; Cyanate; 2,3-cyclic-UMP; 3-UMP; kinetensin; kinetensin 1-7; kinetensin 1-8; neuromedin N; neuromedin N(1-4); kinetensin 1-3; kinetensin 4-8; N-acetyl-seryl-aspartyl-lysyl-proline; N-acetyl-seryl-aspartate; lysyl-proline; hypochlorite.

Boundary reactions, extracellular, leaves the system: nitryl-chloride; gamma-CEHC-glucuronide; gamma-carboxyethyl-hydroxychroman; UDP-galactose; ceramide pool; D-galactosyl-N-acylsphingosine; alloxan; CDP-ethanolamine; 1,2-Diacyl-Sn-Glycerol (Didodecanoyl, N-C12:0); alpha-CEHC-glucuronide; 3-carboxy-alpha-chromanol; hepoxilin A3; 3-Hydroxy Butyryl Carnitine; 3-Hydroxydodecanoylcarnitine; 3-Hydroxydecanoylcarnitine; 3-Hydroxyhexadecenoylcarnitine; 3-Hydroxyhexadecanoylcarnitine; 3-Hydroxy-Isovaleryl Carnitine; 3-Hydroxyoctadecadienoylcarnitine; 3-Hydroxyoctadecanoyl Carnitine; 3-Hydroxy-Octadecenoyl Carnitine; 3-Hydroxy-Tetradecanoyl Carnitine; 3-Hydroxy Tetradecenoyl-7-Carnitine; 3-Hydroxy Trans7,10-Hexadecadienoyl Carnitine; 3-Hydroxy Trans5,8Tetradecadienoyl Carnitine; Decenoyl Carnitine; Decanoyl Carnitine; Sebacoyl Carnitine; Dodecanedioyl Carnitine; hexadecanedioic acid mono-L-carnitine ester; malonyl-carnitine; O-butanoylcarnitine; Succinyl Carnitine; Tiglyl Carnitine; Glutaryl Carnitine; Hexanoyl Carnitine; Adipoyl Carnitine; Octenoyl Carnitine; L-octanoylcarnitine; Suberyl Carnitine; Dodecenoyl Carnitine; dodecanoylcarnitine; Decadienoyl Carnitine; cis-erucic acid; behenic acid; docosanedioic acid; Isovaleryl Carnitine; Tetradecadienoyl Carnitine; Tetradecenoyl Carnitine; benzo[a]pyrene; naphthalene; aflatoxin B1; trichloroethene; bromobenzene; 7,12-dimethylbenz[a]anthracene; 4-(n-nitrosomethylamino)-1-(3-pyridyl)-1-butanone; 1-nitronaphthalene; 1,1-dichloroethylene; 1,2-dibromoethane; cobamide-coenzyme; D-alanyl-D-alanine; Beta-Glucans; carnosine; 3alpha,12alpha-dihydroxy-5beta-cholanate; Beta Glucan-Glycocholate Complex; beta glucan-taurocholic acid complex; beta glucan-taurodeoxycholic acid complex; Glycyl-Glycine; Glycylsarcosine; Gums; guar gum-deoxyxholic acid complex; Guar Gum-Glycocholate Complex; guar gum-taurocholic acid complex; Leucyl-Glycine; Leucylleucine; Pectin; pectin-deoxycholic acid complex; Pectin-Glycocholate Complex; pectin-taurocholic acid complex; Psyllium; psillium-glycocholic acid complex; psyllium-taurocholic acid complex; psyllium-taurodeoxycholic acid complex; S-Sulfo-L-Cysteine; taurodeoxycholate; cysteamine; dephospho-CoA; FMN; hypotaurine; phosphopantetheine; pantetheine; ubiquinone; ubiquinol; 4-hydroxyphenylpyruvate; 3-methyl-2-oxobutyrate; 2-oxo-3-methylvalerate; 4-methyl-2-oxopentanoate; 5-methylthioadenosine; TAG-extraction; chylomicron; 5-oxoproline; SAH; AICAR; anthranilate; N-carbamoyl-L-aspartate; SMCFA-blood-pool; NEFA blood pool in; (3R)-phytanic acid; VLDL; HDL; LDL; chylomicron remnant; VLDL remnant; HDL remnant; LDL remnant; NEFA blood pool out; CO2; alanine; cysteine; NH3; urate; H+; glycerol; acetate; ornithine; sulfite; phospholipids extracellular pool; methylimidazoleacetic acid; 4-aminobutyrate; dopamine; noradrenaline; 5-hydroxy-L-tryptophan; adrenaline; D-aspartate; D-alanine; ethanol; 5-formyl-THF; PNP; lactose; H2S; 1-methylnicotinamide; thiamin-P; thiamin-PPP; heme; dihydroneopterin; biocytin; heparan sulfate proteoglycan; keratan sulfate I; keratan sulfate I, degradation product 1; keratan sulfate II (core 2-linked).

Boundary reactions, extracellular, leaves the system: keratan sulfate II (core 4-linked); chondroitin sulfate A (GalNAc4S-GlcA) proteoglycan; chondroitin sulfate B - dermatan sulfate (IdoA2S-GalNAc4S) proteoglycan; chondroitin sulfate C (GalNAc6S-GlcA) proteoglycan; chondroitin sulfate D (GlcNAc6S-GlcA2S) proteoglycan; chondroitin sulfate E (GalNAc4,6diS-GlcA) proteoglycan; hyaluronate; hyaluronan biosynthesis, precursor 1; de-Fuc form of PA6; PA6; n2m2nmasn; sialyl-Tn antigen; disialyl-T antigen; estradiol-17beta 3-glucuronide; LPL; sarcosine; acetoacetate; pyruvate; (R)-3-hydroxybutanoate; L-lactate; D-lactate; mannose; xylitol; fructose; galactose; ADP-ribose; nicotinate; retinol; iodide; nitrite; alpha-tocotrienol; gamma-tocotrienol; ITP; dITP; hemoglobin; ascorbate; hydrogen-cyanide; homoserine; lepidimoide; leukotriene F4; malonate; oxalate; chitin-component; glucosamine; selenate; 2-acetyl-1-alkyl-sn-glycero-3-phosphocholine; 1-organyl-2-lyso-sn-glycero-3-phosphocholine; citrulline; apoC-lys; D-xylose; glycophosphatidylinositol-(GPI)-anchored-protein-precursor; 10-formyl-THF; 10-formyl-THF-glu(5); 10-formyl-THF-glu(6); 10-formyl-THF-glu(7); fatty acid pool; 13-cis-retinoyl-glucuronide; 24R,25-dihyoxyvitamin D2; (24R)-24,25-dihydroxycalciol; 4-nitrocatechol; 25-hydroxyvitamin D2; calcidiol; 2-hydroxybutyrate; 2-methylcitrate; 3,4-dihydroxyphenylethyleneglycol; L-dopa; cGMP; L-3-amino-isobutanoate; D-3-amino-isobutanoate; 4-hydroxy-debrisoquine; 4-hydroxyphenylacetate; isocaproic-aldehyde; 4-hydroxy-tolbutamide; 4-nitrophenyl-sulfate; 4-pyridoxate; 5-alpha-dihydrotestosterone; 5alpha-dihydrotestosterone-glucuronide; 5alpha-dihydrotestosterone-sulfate; pentaglutamyl-folate(DHF); 5-hydroxy-omeprazole; 5-methyl-THF; pentaglutamyl-folate(THF); hexaglutamyl-folate(DHF); 6beta-hydroxytestosterone; hexaglutamyl-folate(THF); heptaglutamyl-folate(DHF); heptaglutamyl-folate(THF); L-arabitol; acetaldehyde; acetone; type III A glycolipid; type IIIAb; N-acetylglucosamine; acetylcholine; sialyl(1,3)-sialyl(2,6)-galactosylgloboside; sialyl(2,3)-sialyl(2,6)-galactosylgloboside; 3,8-LD1; disialylgalactosylgloboside; VI3NeuAc-nLc6Cer; adenine; adenosine; ADP; ADP-ribose-2-phosphate; etiocholan-3alpha-ol-17-one 3-glucuronide; 1-alkyl-2-lysoglycerol-3-phosphocholine; AKG; beta-alanine; aldosterone; AMP; androsterone; androsterone-glucuronide; antipyrine; alpha-pinene-oxide; (+)-alpha-pinene; 20alpha-hydroxy-4-pregnen-3-one; L-arabinose; bilirubin-bisglucuronoside; bilirubin-monoglucuronoside; bilirubin; cAMP; beta-carotene; (-)-trans-carveol; calcitroic acid; cys-gly; cholate; glycocholate; taurocholate; glycochenodeoxycholate; taurochenodeoxycholate; citrate; CMP; CO; coumarin; creatine; cytosine; cortisol; corticosterone; cytidine; deoxycytidine; deoxyadenosine; 5-deoxyadenosine; debrisoquin; deoxyguanosine; dehydroascorbic acid; dehydroepiandrosterone sulfate; dihydrofolate; digalactosylceramidesulfate; deoxyinosine; edaravone; 2,6-dimethylheptanoyl-carnitine.

Boundary reactions, extracellular, leaves the system: dopamine-3-O-sulfate; deoxyribose; deoxyuridine; aflatoxin B1-exo-8,9-epoxide; ebastine; hydroxylated-ebastine; estradiol-17beta; 16-glucuronide-estriol; estrone-glucuronide; estrone 3-sulfate; formate; III3Fuc-nLc6Cer; Leb Glycolipid; fucacgalfucgalacglcgalgluside heparan sulfate; IV3NeuAc,III3Fuc-nLc4Cer; IV3Neu5Ac,III4Fuc-Lc4Cer; fucfuc132galacglcgal14acglcgalgluside heparan sulfate; fucfucfucgalacglc13galacglcgal14acglcgalgluside heparan sulfate; fucfucfucgalacglcgal14acglcgalgluside heparan sulfate; lacto-N-fucopentaosyl-III-ceramide; fucgalfucgalacglcgalgluside heparan sulfate; fucosyl-galactosylgloboside; 6-deoxy-L-galactose; gal-glcnac-gal-globoside; galfuc12gal14acglcgalgluside heparan sulfate; galgalfucfucgalacglcgalacglcgal14acglcgalgluside heparan sulfate; galgalgalthcrm heparan sulfate; globoside; GD1beta; (5-L-glutamyl)-L-amino acid; GD1c; GDP; betaine; glycerate; GMP; GP1c; GP1calpha; GQ1b; GQ1balpha; guanosine; GT1a; GSSG; GTP; guanine; H2O2; 4-hydroxy-17beta-estradiol; umbelliferone; 6-hydroxypaclitaxel; hypoxanthine; IDP; IMP; inosine; leukotriene A4; leukotriene B4; leukotriene C4; LTD4; leukotriene E4; limonene; maltose; maltotriose; methanol; L-metanephrine; 3-mercaptolactate-cysteine-disulfide; methylglyoxal; NAD+; NADP+; nifedipine; hydroxy-nifedipine; NO; norepinephrine sulfate; O2-; 9-O-acetylated-GD3; 9-O-acetylated-GT3; hydroxide; omeprazole; (1R,2S)-naphthalene 1,2-oxide; [protein]-L-lysine; perillyl alcohol; phenylacetylglutamine; phylloquinone; progesterone; D-proline; prostaglandin D2; prostaglandin E1; prostaglandin E2; prostaglandin F2alpha; pyridoxamine; pyridoxal; ribitol; retinoyl-glucuronide; ribose; D-serine; (S)-3-sulfolactate; sphingosylphosphorylcholine; sphinganine-1-phosphate; sphingosine-1-phosphate; serotonin; starch structure 1; starch structure 2; succinate; sucrose; D-tagatose; taurine; paclitaxel; thiocyanate; THF; thymine; thymidine; thyroxine; tolbutamide; trehalose; triiodothyronine; 3,5,3-triiodothyronine-4-sulfate; testosterone glucuronide; testosterone sulfate; thiosulfate; thromboxane A2; tyramine-O-sulfate; UDP; UMP; uracil; urea; uridine; UTP; vitamin D2; vitamin D3; 12-hydroxydodecanoic acid; 14-hydroxytetradecanoic acid; 16-hydroxyhexadecanoic acid; 19-hydroxytestosterone; galactosylglycerol; maltodecaose; phenylacetylglycine; XTP; itaconate; estriol; etiocholanolone; D-ornithine; D-arginine; ADP-glucose; ADP-mannose; D-ribulose; creatinine; glucose-1,6-bisphosphate; hyodeoxycholate; glycodeoxycholate; L-iduronic acid; 4-nitrophenyl-phosphate; 5-L-gamma-glutamyl; agmatine.

Boundary reactions, extracellular, leaves the system: D-glucitol; G00022; G00032; G00086; N-acetyl-D-mannosamine; orotate; pyridoxal-phosphate; spermine dialdehyde; xanthurenate; homovanillate; G00040; G00079; G00082; G00083; V3(NeuAc)2-Gb5Cer; n5m2masn; coproporphyrin I; coproporphyrin III; gpi_sig; dgpi_prot heparan sulfate; dem2emgacpail_prot heparan sulfate; glcnac-alpha-1,4-core 2; 3-deoxy-D-glycero-D-galacto-2-nonulosonic acid; eumelanin; core 5; core 7; core 8; mem2emgacpail_prot heparan sulfate; 4-hydroxy-all-trans-retinoate; m3gacpail_prot heparan sulfate; spermine; dolichol; glycogen; albumin; propanoate; butyrate; valeric acid; hexanoic acid; heptylic acid; octanoic acid; nonanoic acid; decanoic acid; undecylic acid; 2-phospho-D-glycerate; 5-hydroxyindoleacetate; 3-ureidopropionate; phosphocholine; L-cystathionine; dCMP; dimethylglycine; ethanolamine-phosphate; sn-glycerol-3-PC; glyceraldehyde; guanidinoacetate; homocysteine; isocitrate; 4-hydroxy-2-quinolinecarboxylic acid; L-2-aminoadipate; kynurenine; PEP; quinolinate; xanthosine-5-phosphate; xanthosine; 3-phospho-D-glycerate; 3-hydroxyanthranilate; UDP-glucuronate; 3-hydroxy-L-kynurenine; nicotinate ribonucleotide; orotidine-5-phosphate; sn-glycerol-3-phosphate; argininosuccinate; O-acetylcarnitine; O-propanoylcarnitine; (6Z,9Z)-octadecadienoylcarnitine; octadecenoylcarnitine(5); stearoylcarnitine; L-palmitoylcarnitine; palmitoleoyl-carnitine; 3-Methyl-Thio-Propionate; biomass; chenodiol; LacCer pool; Chylomicron Lipoprotein; steroids; xenobiotics; arachidonate derivatives; 1,2-diacylglycerol-LD-PC pool; N-formyl-L-glutamate; alpha-muricholic acid; beta-muricholic acid; dehydrocholic acid; tauro-alpha-muricholic acid; omega-muricholic acid; taurohyocholic acid; glycohyocholic acid; glycohyodeoxycholic acid; glycodehydrocholic acid; hyocholic acid; tauro-omega-muricholic acid; tauro-beta-muricholic acid; murideoxycholic acid; taurodehydrocholic acid; tauro-hyodeoxycholic acid; 8,9-EET; 12(S)-HPETE; 15(S)-HPETE; 15-keto-prostaglandin F2alpha; 21-hydroxypregnenolone; 2-oxoadipate; 4-hydroxyphenyllactate; 3-hydroxyisobutyrate; hydracrylate; 3-(3-Hydroxy-Phenyl)Propionate Hydroxy Derivative Glucuronide; 3-Methylhistidine; 3-ureidoisobutyrate; 4-acetamidobutanoate; gamma-butyrobetaine; dihydrothymine; 5,6-Dihydrouracil; 5(S)-HPETE; provitamin D3; Acetyl-Glycine; Acetyl-L-Lysine; N-acetylornithine; Acetyl-Threonine; adipic acid; 2-hydroxyadipic acid; SAM; 19-Hydroxyandrost-4-Ene-3,17-Dione; O-Arachidonoyl Ethanolamine; biliverdin; (S)-2-aminobutanoate; N-acetylmethionine; 13(S)-HPODE; 5(S)-HETE; prostaglandin J2; lipoxin A4; lipoxin B4; anandamide; 5,6-EET; 11,12-EET; 14,15-EET; 9(10)-EpOME; 12(13)-EpOME; 6-oxo-prostaglandin F1alpha; 5beta-cholestane-3alpha,7alpha,12alpha,24s,25-pentol; 8-Dehydrocholesterol; N-acetyl-L-alanine; N-acetyl-L-asparagine; 3-hydroxyisovaleric acid.

Boundary reactions, extracellular, leaves the system: 3-O-methyldopa; 6-trans-LTB4; 15(S)-HETrE; (11Z,14Z)-eicosadienoic acid; 15-deoxy-delta-12,14-PGD2; androsterone sulfate; 5,12,20-TriHETE; 15(S)-HEPE; leukotriene B5; 14,15-DiHETE; cortisone; C12:0-Ethanolamide, Didecanoyl Ethanolamide; Dihomo-Gamma-Linolenoyl Ethanolamide; Docosahexaenoyl Ethanolamide; Docosatetraenoyl Ethanolamide (22:4, Delta 7, 10, 13, 16); dodecanedioic acid; (9E)-octadecenoylcarnitine; N-formimino-L-glutamate; methylmalonate; Heptadecanoyl Thanolamide (C17:0); Hexadecenoyl Ethanolamide, C16:1-Ethanolamide (Delta 9); Hexadecanediocacid; homogentisate; homocarnosine; Homocitrulline; hexanoyl-CoA; 20-COOH-LTB4; 20-OH-LTB4; Linoleoyl Ethanolamide; linoleic-carnitine; L-pipecolate; lathosterol; 1-Arachidonoyl Glycerol; 1-Linoleoylglycerol; 1-Oleoylglycerol; 1-Palmitoylglycerol; 1-Stearoylglycerol; (R)-mevalonate; inositol-1-phosphate; N-acetyl-L-aspartate; N-(omega)-hydroxyarginine; Oleoyl Ethanolamide; 1-Arachidonoylglycerophosphoinositol; 1-Palmitoylglycerophosphoinositol; 1-Stearoylglycerophosphoinositol; 2-Linoleoylglycerophosphocholine; 2-Oleoylglycerophosphocholine; 2-Palmitoylglycerophosphocholine; 2-Stearoylglycerophosphocholine; 1-Arachidonoyl-Glycero-3-Phosphocholine; 1-Docosahexaenoylglycerophosphocholine; 1-Eicosadienoylglycerophosphocholine (Delta 11,14); 1-Eicosatrienoylglycerophosphocholine (Delta 11, 14, 17); 1-Heptadecanoylglycerophosphocholine; 1-Linoleoylglycerophosphocholine (Delta 9,12); 1-Myristoylglycerophosphocholine; 1-Pentadecanoylglycerophosphocholine, Sn1-Lpc (15:0); 1-Octadeca-Trienoylglycerophosphocholine, Sn1-Lpc (18:3, Delta 9, 12, 15); 1-Octadeca-Trienoylglycerophosphocholine, Sn1-Lpc (18:3, Delta 6, 9, 12); 1-Nonadecanoylglycerophosphocholine, Sn1-Lpc (19:0); 1-Eicosenoylglycerophosphocholine (Delta 11) ,Sn1-Lpc (20:1); 1-Dihomo-Linolenoylglycerophosphocholine (20:3, Delta 8, 11, 14), Lysopc A C20:3; 1-Eicosatetraenoylglycerophosphocholine (Delta 8, 11, 14, 17), Sn1-Lpc (20:4); 1-Eicosapentenoylglycerophosphocholine (Delta 5, 8, 11, 14, 17), Sn1-Lpc (20:5); 1-Docosatetraenoylglycerophosphocholine (Delta 7, 10, 13, 16), Sn1-Lpc (22:4); 1-Docosapentenoylglycerophosphocholine (Delta 7, 10, 13, 16, 19), Sn1-Lpc (22:5)-W3; 1-Docosapentenoylglycerophosphocholine (Delta 4, 7, 10, 13, 16), Sn1-Lpc (22:5)-W6; 1-Docosahexenoylglycerophosphocholine (Delta 4, 7, 10, 13, 16, 19), Sn1-Lpc (22:6); 1-Lignocericylglycerophosphocholine (24:0), Lysopc A C24; Lysopc A C26:1 (Delta 5); Lysopc A C28:0; Lysopc A C28:1 (Delta 5); 1-Oleoylglycerophosphocholine (Delta 9); 1-Palmitoylglycerophosphocholine; 1-Palmitoleoylglycerophosphocholine (Delta 9); 1-Stearoylglycerophosphocholine; L-hydroxylysine; 1-Didecanoylglycerophosphoethanolamine (C12:0 Pe); 1-Tridecanoylglycerophosphoethanolamine (C13:0 Pe); 1-Myristoylglycerophosphoethanolamine (C14:0 Pe); 1-Pentadecanoylglycerophosphoethanolamine (C15:0 Pe); 1-Hexadecenoylglycerophosphoethanolamine (C16:1 Pe, Delta 9); 1-Heptadecanoylglycerophosphoethanolamine (C17:0 Pe); 1-Eicosatrienoylglycerophosphoethanolamine (Delta 11, 14, 17), Lpe (20:3); 1-Docosatetraenoyglycerophosphoethanolamine (22:4, Delta 7, 10, 13, 16); 1-Docosahexenoylglyceroethanolamine (Delta 4, 7, 10, 13, 16, 19), Lpe (22:6); 2-Linoleoylglycerophosphoethanolamine; 1-Arachidonoyl-Sn-Glycero-3-Phosphoethanolamine; 1-Dihomo-Linolenoylglycerophosphoethanolamine (20:3, Delta 8, 11, 14); 1-Linoleoylglycerophosphoethanolamine (Delta 9,12); Pentadecanoyl Thanolamide (C15:0); 1-Oleoylglycerophosphoethanolamine (Delta 9); 1-Palmitoylglycerophosphoethanolamine; 1-Stearoylglycerophosphoethanolamine; Palmitoylethanolamide; saccharopine; sebacic acid; Sm (D18:0/24:1), Sphingomyelin; Sm (D18:1/14:0), Sphingomyelin; Sm (D18:1/15:0), Sphingomyelin; Sm (D18:1/16:0), Sphingomyelin; Sm (D18:1/16:1), Sphingomyelin; Sm (D18:1/17:0), Sphingomyelin; Sm (D18:1/18:0), Sphingomyelin; Sm (D18:1/18:1), Sphingomyelin; Sm (D18:1/20:0), Sphingomyelin; Sm (D18:1/20:1), Sphingomyelin; Sm (D18:1/21:0), Sphingomyelin; Sm (D18:1/22:0), Sphingomyelin; Sm (D18:1/22:1), Sphingomyelin; Sm (D18:1/23:0), Sphingomyelin; Sm (D18:0/24:0), Sphingomyelin; Sm (D18:0/25:0), Sphingomyelin; Stearoyl Ethanolamide; suberic acid; cia-5,8, tetradecadienoic acid; C14:0-Ethanolamide, Tetradecanoyl Ethanolamide; threonate; N6,N6,N6-trimethyl-L-lysine; Tridecanoyl Thanolamide (C13:0); tetradecenoylcarnitine(5); thromboxane B2; urocanate; 20-HETE; 1-Vaccenoyl-Cholesterol, Cholesterol-Ester (18:1, Delta 11); 1-Linoleoyl-Cholesterol, Cholesterol-Ester (18:2, Delta 9, 12); 1-Gamma-Linolenoyl-Cholesterol, Cholesterol-Ester (18:3, Delta 6, 9, 12); Cholesteryl Arachidonate, Cholesterol-Ester (20:4, Delta 5,8,11,14); cholesteryl (5Z,8Z,11Z,14Z,17Z)-eicosapentaenoate; Cholesteryl Docosahexanoate, Cholesterol-Ester (22:6, Delta 4,7,10,13,16,19); Acetyl Isoleucine (Chemspider Id: 9964364); N-Acetylleucine; Acetylhomoserine; 3-(3-Hydroxy-Phenyl)Propionate; 3-methoxytyramine; 5-aminolevulinate; D-Arabitol; N-acetyl-L-glutamate; allantoin; cis-gondoic acid; lauric acid; Glycerol 2-Phosphate; glycolate; L-cysteate; OAA; phenylacetate; Phenyllactate; 3-phosphoserine; (9E)-tetradecenoic acid; 3-hydroxycinnamic acid.